Phenylalanine, tyrosine and tryptophan biosynthesis in Homo sapiens (part 2 of 6)
Subsystem of ecModel_batch (SysBioChalmers/EnzymeConstrained_humanModels), a genome-scale metabolic model of Homo sapiens. It holds 1189 reactions and 219 genes.

223. (reversible) (No7) (HMR_6883_REVNo7)
   2.0276e-07 prot_P09488 [extracellular] + pmet_HMR_6883_REV [cytosol] → 5-S-glutathionyl-L-dopa [cytosol]
   Genes: GSTM1

224. (reversible) (No8) (HMR_6883_REVNo8)
   2.0276e-07 prot_P46439 [extracellular] + pmet_HMR_6883_REV [cytosol] → 5-S-glutathionyl-L-dopa [cytosol]
   Genes: GSTM5

225. (reversible) (No9) (HMR_6883_REVNo9)
   2.0276e-07 prot_P21266 [extracellular] + pmet_HMR_6883_REV [cytosol] → 5-S-glutathionyl-L-dopa [cytosol]
   Genes: GSTM3

226. (reversible) (No10) (HMR_6883_REVNo10)
   2.0276e-07 prot_O14880 [extracellular] + pmet_HMR_6883_REV [cytosol] → 5-S-glutathionyl-L-dopa [cytosol]
   Genes: MGST3

227. (reversible) (No11) (HMR_6883_REVNo11)
   2.0276e-07 prot_P78417 [extracellular] + pmet_HMR_6883_REV [cytosol] → 5-S-glutathionyl-L-dopa [cytosol]
   Genes: GSTO1

228. (reversible) (No12) (HMR_6883_REVNo12)
   2.0276e-07 prot_O60760 [extracellular] + pmet_HMR_6883_REV [cytosol] → 5-S-glutathionyl-L-dopa [cytosol]
   Genes: HPGDS

229. (reversible) (No13) (HMR_6883_REVNo13)
   2.0276e-07 prot_Q03013 [extracellular] + pmet_HMR_6883_REV [cytosol] → 5-S-glutathionyl-L-dopa [cytosol]
   Genes: GSTM4

230. (reversible) (No14) (HMR_6883_REVNo14)
   2.0276e-07 prot_O15217 [extracellular] + pmet_HMR_6883_REV [cytosol] → 5-S-glutathionyl-L-dopa [cytosol]
   Genes: GSTA4

231. (reversible) (No15) (HMR_6883_REVNo15)
   2.0276e-07 prot_Q16772 [extracellular] + pmet_HMR_6883_REV [cytosol] → 5-S-glutathionyl-L-dopa [cytosol]
   Genes: GSTA3

232. (reversible) (No16) (HMR_6883_REVNo16)
   2.0276e-07 prot_Q7RTV2 [extracellular] + pmet_HMR_6883_REV [cytosol] → 5-S-glutathionyl-L-dopa [cytosol]
   Genes: GSTA5

233. (reversible) (No17) (HMR_6883_REVNo17)
   2.0276e-07 prot_Q9Y2Q3 [extracellular] + pmet_HMR_6883_REV [cytosol] → 5-S-glutathionyl-L-dopa [cytosol]
   Genes: GSTK1

234. (reversible) (No18) (HMR_6883_REVNo18)
   2.0276e-07 prot_P28161 [extracellular] + pmet_HMR_6883_REV [cytosol] → 5-S-glutathionyl-L-dopa [cytosol]
   Genes: GSTM2

235. (reversible) (No19) (HMR_6883_REVNo19)
   2.0276e-07 prot_P08263 [extracellular] + pmet_HMR_6883_REV [cytosol] → 5-S-glutathionyl-L-dopa [cytosol]
   Genes: GSTA1

236. (reversible) (No20) (HMR_6883_REVNo20)
   2.0276e-07 prot_P09210 [extracellular] + pmet_HMR_6883_REV [cytosol] → 5-S-glutathionyl-L-dopa [cytosol]
   Genes: GSTA2

237. (reversible) (No21) (HMR_6883_REVNo21)
   2.0276e-07 prot_P30711 [extracellular] + pmet_HMR_6883_REV [cytosol] → 5-S-glutathionyl-L-dopa [cytosol]
   Genes: GSTT1

238. (No2) (HMR_6820No2)
   2.8935e-08 prot_Q9H4Y5 [extracellular] + pmet_HMR_6820 [cytosol] → adrenochrome [cytosol] + GSH [cytosol]
   Genes: GSTO2

239. (No3) (HMR_6820No3)
   2.8935e-08 prot_P09211 [extracellular] + pmet_HMR_6820 [cytosol] → adrenochrome [cytosol] + GSH [cytosol]
   Genes: GSTP1

240. (No4) (HMR_6820No4)
   2.8935e-08 prot_Q99735 [extracellular] + pmet_HMR_6820 [cytosol] → adrenochrome [cytosol] + GSH [cytosol]
   Genes: MGST2

241. (No5) (HMR_6820No5)
   2.8935e-08 prot_O43708 [extracellular] + pmet_HMR_6820 [cytosol] → adrenochrome [cytosol] + GSH [cytosol]
   Genes: GSTZ1

242. (No6) (HMR_6820No6)
   2.8935e-08 prot_P0CG30 [extracellular] + pmet_HMR_6820 [cytosol] → adrenochrome [cytosol] + GSH [cytosol]
   Genes: GSTT2B

243. (No7) (HMR_6820No7)
   2.8935e-08 prot_P09488 [extracellular] + pmet_HMR_6820 [cytosol] → adrenochrome [cytosol] + GSH [cytosol]
   Genes: GSTM1

244. (No8) (HMR_6820No8)
   2.8935e-08 prot_P46439 [extracellular] + pmet_HMR_6820 [cytosol] → adrenochrome [cytosol] + GSH [cytosol]
   Genes: GSTM5

245. (No9) (HMR_6820No9)
   2.8935e-08 prot_P21266 [extracellular] + pmet_HMR_6820 [cytosol] → adrenochrome [cytosol] + GSH [cytosol]
   Genes: GSTM3

246. (No10) (HMR_6820No10)
   2.8935e-08 prot_O14880 [extracellular] + pmet_HMR_6820 [cytosol] → adrenochrome [cytosol] + GSH [cytosol]
   Genes: MGST3

247. (No11) (HMR_6820No11)
   2.8935e-08 prot_P78417 [extracellular] + pmet_HMR_6820 [cytosol] → adrenochrome [cytosol] + GSH [cytosol]
   Genes: GSTO1

248. (No12) (HMR_6820No12)
   2.8935e-08 prot_O60760 [extracellular] + pmet_HMR_6820 [cytosol] → adrenochrome [cytosol] + GSH [cytosol]
   Genes: HPGDS

249. (No13) (HMR_6820No13)
   2.8935e-08 prot_Q03013 [extracellular] + pmet_HMR_6820 [cytosol] → adrenochrome [cytosol] + GSH [cytosol]
   Genes: GSTM4

250. (No14) (HMR_6820No14)
   2.8935e-08 prot_O15217 [extracellular] + pmet_HMR_6820 [cytosol] → adrenochrome [cytosol] + GSH [cytosol]
   Genes: GSTA4

251. (No15) (HMR_6820No15)
   2.8935e-08 prot_Q16772 [extracellular] + pmet_HMR_6820 [cytosol] → adrenochrome [cytosol] + GSH [cytosol]
   Genes: GSTA3

252. (No16) (HMR_6820No16)
   2.8935e-08 prot_Q7RTV2 [extracellular] + pmet_HMR_6820 [cytosol] → adrenochrome [cytosol] + GSH [cytosol]
   Genes: GSTA5

253. (No17) (HMR_6820No17)
   2.8935e-08 prot_Q9Y2Q3 [extracellular] + pmet_HMR_6820 [cytosol] → adrenochrome [cytosol] + GSH [cytosol]
   Genes: GSTK1

254. (No18) (HMR_6820No18)
   2.8935e-08 prot_P28161 [extracellular] + pmet_HMR_6820 [cytosol] → adrenochrome [cytosol] + GSH [cytosol]
   Genes: GSTM2

255. (No19) (HMR_6820No19)
   2.8935e-08 prot_P08263 [extracellular] + pmet_HMR_6820 [cytosol] → adrenochrome [cytosol] + GSH [cytosol]
   Genes: GSTA1

256. (No20) (HMR_6820No20)
   2.8935e-08 prot_P09210 [extracellular] + pmet_HMR_6820 [cytosol] → adrenochrome [cytosol] + GSH [cytosol]
   Genes: GSTA2

257. (No21) (HMR_6820No21)
   2.8935e-08 prot_P30711 [extracellular] + pmet_HMR_6820 [cytosol] → adrenochrome [cytosol] + GSH [cytosol]
   Genes: GSTT1

258. (reversible) (No2) (HMR_6820_REVNo2)
   2.0276e-07 prot_Q9H4Y5 [extracellular] + pmet_HMR_6820_REV [cytosol] → 5-S-glutathionyl-adrenochrome hydroquinone [cytosol]
   Genes: GSTO2

259. (reversible) (No3) (HMR_6820_REVNo3)
   2.0276e-07 prot_P09211 [extracellular] + pmet_HMR_6820_REV [cytosol] → 5-S-glutathionyl-adrenochrome hydroquinone [cytosol]
   Genes: GSTP1

260. (reversible) (No4) (HMR_6820_REVNo4)
   2.0276e-07 prot_Q99735 [extracellular] + pmet_HMR_6820_REV [cytosol] → 5-S-glutathionyl-adrenochrome hydroquinone [cytosol]
   Genes: MGST2

261. (reversible) (No5) (HMR_6820_REVNo5)
   2.0276e-07 prot_O43708 [extracellular] + pmet_HMR_6820_REV [cytosol] → 5-S-glutathionyl-adrenochrome hydroquinone [cytosol]
   Genes: GSTZ1

262. (reversible) (No6) (HMR_6820_REVNo6)
   2.0276e-07 prot_P0CG30 [extracellular] + pmet_HMR_6820_REV [cytosol] → 5-S-glutathionyl-adrenochrome hydroquinone [cytosol]
   Genes: GSTT2B

263. (reversible) (No7) (HMR_6820_REVNo7)
   2.0276e-07 prot_P09488 [extracellular] + pmet_HMR_6820_REV [cytosol] → 5-S-glutathionyl-adrenochrome hydroquinone [cytosol]
   Genes: GSTM1

264. (reversible) (No8) (HMR_6820_REVNo8)
   2.0276e-07 prot_P46439 [extracellular] + pmet_HMR_6820_REV [cytosol] → 5-S-glutathionyl-adrenochrome hydroquinone [cytosol]
   Genes: GSTM5

265. (reversible) (No9) (HMR_6820_REVNo9)
   2.0276e-07 prot_P21266 [extracellular] + pmet_HMR_6820_REV [cytosol] → 5-S-glutathionyl-adrenochrome hydroquinone [cytosol]
   Genes: GSTM3

266. (reversible) (No10) (HMR_6820_REVNo10)
   2.0276e-07 prot_O14880 [extracellular] + pmet_HMR_6820_REV [cytosol] → 5-S-glutathionyl-adrenochrome hydroquinone [cytosol]
   Genes: MGST3

267. (reversible) (No11) (HMR_6820_REVNo11)
   2.0276e-07 prot_P78417 [extracellular] + pmet_HMR_6820_REV [cytosol] → 5-S-glutathionyl-adrenochrome hydroquinone [cytosol]
   Genes: GSTO1

268. (reversible) (No12) (HMR_6820_REVNo12)
   2.0276e-07 prot_O60760 [extracellular] + pmet_HMR_6820_REV [cytosol] → 5-S-glutathionyl-adrenochrome hydroquinone [cytosol]
   Genes: HPGDS

269. (reversible) (No13) (HMR_6820_REVNo13)
   2.0276e-07 prot_Q03013 [extracellular] + pmet_HMR_6820_REV [cytosol] → 5-S-glutathionyl-adrenochrome hydroquinone [cytosol]
   Genes: GSTM4

270. (reversible) (No14) (HMR_6820_REVNo14)
   2.0276e-07 prot_O15217 [extracellular] + pmet_HMR_6820_REV [cytosol] → 5-S-glutathionyl-adrenochrome hydroquinone [cytosol]
   Genes: GSTA4

271. (reversible) (No15) (HMR_6820_REVNo15)
   2.0276e-07 prot_Q16772 [extracellular] + pmet_HMR_6820_REV [cytosol] → 5-S-glutathionyl-adrenochrome hydroquinone [cytosol]
   Genes: GSTA3

272. (reversible) (No16) (HMR_6820_REVNo16)
   2.0276e-07 prot_Q7RTV2 [extracellular] + pmet_HMR_6820_REV [cytosol] → 5-S-glutathionyl-adrenochrome hydroquinone [cytosol]
   Genes: GSTA5

273. (reversible) (No17) (HMR_6820_REVNo17)
   2.0276e-07 prot_Q9Y2Q3 [extracellular] + pmet_HMR_6820_REV [cytosol] → 5-S-glutathionyl-adrenochrome hydroquinone [cytosol]
   Genes: GSTK1

274. (reversible) (No18) (HMR_6820_REVNo18)
   2.0276e-07 prot_P28161 [extracellular] + pmet_HMR_6820_REV [cytosol] → 5-S-glutathionyl-adrenochrome hydroquinone [cytosol]
   Genes: GSTM2

275. (reversible) (No19) (HMR_6820_REVNo19)
   2.0276e-07 prot_P08263 [extracellular] + pmet_HMR_6820_REV [cytosol] → 5-S-glutathionyl-adrenochrome hydroquinone [cytosol]
   Genes: GSTA1

276. (reversible) (No20) (HMR_6820_REVNo20)
   2.0276e-07 prot_P09210 [extracellular] + pmet_HMR_6820_REV [cytosol] → 5-S-glutathionyl-adrenochrome hydroquinone [cytosol]
   Genes: GSTA2

277. (reversible) (No21) (HMR_6820_REVNo21)
   2.0276e-07 prot_P30711 [extracellular] + pmet_HMR_6820_REV [cytosol] → 5-S-glutathionyl-adrenochrome hydroquinone [cytosol]
   Genes: GSTT1

278. (No2) (HMR_6815No2)
   2.8935e-08 prot_Q9H4Y5 [extracellular] + pmet_HMR_6815 [cytosol] → dopaminochrome [cytosol] + GSH [cytosol]
   Genes: GSTO2

279. (No3) (HMR_6815No3)
   2.8935e-08 prot_P09211 [extracellular] + pmet_HMR_6815 [cytosol] → dopaminochrome [cytosol] + GSH [cytosol]
   Genes: GSTP1

280. (No4) (HMR_6815No4)
   2.8935e-08 prot_Q99735 [extracellular] + pmet_HMR_6815 [cytosol] → dopaminochrome [cytosol] + GSH [cytosol]
   Genes: MGST2

281. (No5) (HMR_6815No5)
   2.8935e-08 prot_O43708 [extracellular] + pmet_HMR_6815 [cytosol] → dopaminochrome [cytosol] + GSH [cytosol]
   Genes: GSTZ1

282. (No6) (HMR_6815No6)
   2.8935e-08 prot_P0CG30 [extracellular] + pmet_HMR_6815 [cytosol] → dopaminochrome [cytosol] + GSH [cytosol]
   Genes: GSTT2B

283. (No7) (HMR_6815No7)
   2.8935e-08 prot_P09488 [extracellular] + pmet_HMR_6815 [cytosol] → dopaminochrome [cytosol] + GSH [cytosol]
   Genes: GSTM1

284. (No8) (HMR_6815No8)
   2.8935e-08 prot_P46439 [extracellular] + pmet_HMR_6815 [cytosol] → dopaminochrome [cytosol] + GSH [cytosol]
   Genes: GSTM5

285. (No9) (HMR_6815No9)
   2.8935e-08 prot_P21266 [extracellular] + pmet_HMR_6815 [cytosol] → dopaminochrome [cytosol] + GSH [cytosol]
   Genes: GSTM3

286. (No10) (HMR_6815No10)
   2.8935e-08 prot_O14880 [extracellular] + pmet_HMR_6815 [cytosol] → dopaminochrome [cytosol] + GSH [cytosol]
   Genes: MGST3

287. (No11) (HMR_6815No11)
   2.8935e-08 prot_P78417 [extracellular] + pmet_HMR_6815 [cytosol] → dopaminochrome [cytosol] + GSH [cytosol]
   Genes: GSTO1

288. (No12) (HMR_6815No12)
   2.8935e-08 prot_O60760 [extracellular] + pmet_HMR_6815 [cytosol] → dopaminochrome [cytosol] + GSH [cytosol]
   Genes: HPGDS

289. (No13) (HMR_6815No13)
   2.8935e-08 prot_Q03013 [extracellular] + pmet_HMR_6815 [cytosol] → dopaminochrome [cytosol] + GSH [cytosol]
   Genes: GSTM4

290. (No14) (HMR_6815No14)
   2.8935e-08 prot_O15217 [extracellular] + pmet_HMR_6815 [cytosol] → dopaminochrome [cytosol] + GSH [cytosol]
   Genes: GSTA4

291. (No15) (HMR_6815No15)
   2.8935e-08 prot_Q16772 [extracellular] + pmet_HMR_6815 [cytosol] → dopaminochrome [cytosol] + GSH [cytosol]
   Genes: GSTA3

292. (No16) (HMR_6815No16)
   2.8935e-08 prot_Q7RTV2 [extracellular] + pmet_HMR_6815 [cytosol] → dopaminochrome [cytosol] + GSH [cytosol]
   Genes: GSTA5

293. (No17) (HMR_6815No17)
   2.8935e-08 prot_Q9Y2Q3 [extracellular] + pmet_HMR_6815 [cytosol] → dopaminochrome [cytosol] + GSH [cytosol]
   Genes: GSTK1

294. (No18) (HMR_6815No18)
   2.8935e-08 prot_P28161 [extracellular] + pmet_HMR_6815 [cytosol] → dopaminochrome [cytosol] + GSH [cytosol]
   Genes: GSTM2

295. (No19) (HMR_6815No19)
   2.8935e-08 prot_P08263 [extracellular] + pmet_HMR_6815 [cytosol] → dopaminochrome [cytosol] + GSH [cytosol]
   Genes: GSTA1

296. (No20) (HMR_6815No20)
   2.8935e-08 prot_P09210 [extracellular] + pmet_HMR_6815 [cytosol] → dopaminochrome [cytosol] + GSH [cytosol]
   Genes: GSTA2

297. (No21) (HMR_6815No21)
   2.8935e-08 prot_P30711 [extracellular] + pmet_HMR_6815 [cytosol] → dopaminochrome [cytosol] + GSH [cytosol]
   Genes: GSTT1

298. (reversible) (No2) (HMR_6815_REVNo2)
   2.0276e-07 prot_Q9H4Y5 [extracellular] + pmet_HMR_6815_REV [cytosol] → 5-S-glutathionyl-aminochrome reduced [cytosol]
   Genes: GSTO2

299. (reversible) (No3) (HMR_6815_REVNo3)
   2.0276e-07 prot_P09211 [extracellular] + pmet_HMR_6815_REV [cytosol] → 5-S-glutathionyl-aminochrome reduced [cytosol]
   Genes: GSTP1

300. (reversible) (No4) (HMR_6815_REVNo4)
   2.0276e-07 prot_Q99735 [extracellular] + pmet_HMR_6815_REV [cytosol] → 5-S-glutathionyl-aminochrome reduced [cytosol]
   Genes: MGST2

301. (reversible) (No5) (HMR_6815_REVNo5)
   2.0276e-07 prot_O43708 [extracellular] + pmet_HMR_6815_REV [cytosol] → 5-S-glutathionyl-aminochrome reduced [cytosol]
   Genes: GSTZ1

302. (reversible) (No6) (HMR_6815_REVNo6)
   2.0276e-07 prot_P0CG30 [extracellular] + pmet_HMR_6815_REV [cytosol] → 5-S-glutathionyl-aminochrome reduced [cytosol]
   Genes: GSTT2B

303. (reversible) (No7) (HMR_6815_REVNo7)
   2.0276e-07 prot_P09488 [extracellular] + pmet_HMR_6815_REV [cytosol] → 5-S-glutathionyl-aminochrome reduced [cytosol]
   Genes: GSTM1

304. (reversible) (No8) (HMR_6815_REVNo8)
   2.0276e-07 prot_P46439 [extracellular] + pmet_HMR_6815_REV [cytosol] → 5-S-glutathionyl-aminochrome reduced [cytosol]
   Genes: GSTM5

305. (reversible) (No9) (HMR_6815_REVNo9)
   2.0276e-07 prot_P21266 [extracellular] + pmet_HMR_6815_REV [cytosol] → 5-S-glutathionyl-aminochrome reduced [cytosol]
   Genes: GSTM3

306. (reversible) (No10) (HMR_6815_REVNo10)
   2.0276e-07 prot_O14880 [extracellular] + pmet_HMR_6815_REV [cytosol] → 5-S-glutathionyl-aminochrome reduced [cytosol]
   Genes: MGST3

307. (reversible) (No11) (HMR_6815_REVNo11)
   2.0276e-07 prot_P78417 [extracellular] + pmet_HMR_6815_REV [cytosol] → 5-S-glutathionyl-aminochrome reduced [cytosol]
   Genes: GSTO1

308. (reversible) (No12) (HMR_6815_REVNo12)
   2.0276e-07 prot_O60760 [extracellular] + pmet_HMR_6815_REV [cytosol] → 5-S-glutathionyl-aminochrome reduced [cytosol]
   Genes: HPGDS

309. (reversible) (No13) (HMR_6815_REVNo13)
   2.0276e-07 prot_Q03013 [extracellular] + pmet_HMR_6815_REV [cytosol] → 5-S-glutathionyl-aminochrome reduced [cytosol]
   Genes: GSTM4

310. (reversible) (No14) (HMR_6815_REVNo14)
   2.0276e-07 prot_O15217 [extracellular] + pmet_HMR_6815_REV [cytosol] → 5-S-glutathionyl-aminochrome reduced [cytosol]
   Genes: GSTA4

311. (reversible) (No15) (HMR_6815_REVNo15)
   2.0276e-07 prot_Q16772 [extracellular] + pmet_HMR_6815_REV [cytosol] → 5-S-glutathionyl-aminochrome reduced [cytosol]
   Genes: GSTA3

312. (reversible) (No16) (HMR_6815_REVNo16)
   2.0276e-07 prot_Q7RTV2 [extracellular] + pmet_HMR_6815_REV [cytosol] → 5-S-glutathionyl-aminochrome reduced [cytosol]
   Genes: GSTA5

313. (reversible) (No17) (HMR_6815_REVNo17)
   2.0276e-07 prot_Q9Y2Q3 [extracellular] + pmet_HMR_6815_REV [cytosol] → 5-S-glutathionyl-aminochrome reduced [cytosol]
   Genes: GSTK1

314. (reversible) (No18) (HMR_6815_REVNo18)
   2.0276e-07 prot_P28161 [extracellular] + pmet_HMR_6815_REV [cytosol] → 5-S-glutathionyl-aminochrome reduced [cytosol]
   Genes: GSTM2

315. (reversible) (No19) (HMR_6815_REVNo19)
   2.0276e-07 prot_P08263 [extracellular] + pmet_HMR_6815_REV [cytosol] → 5-S-glutathionyl-aminochrome reduced [cytosol]
   Genes: GSTA1

316. (reversible) (No20) (HMR_6815_REVNo20)
   2.0276e-07 prot_P09210 [extracellular] + pmet_HMR_6815_REV [cytosol] → 5-S-glutathionyl-aminochrome reduced [cytosol]
   Genes: GSTA2

317. (reversible) (No21) (HMR_6815_REVNo21)
   2.0276e-07 prot_P30711 [extracellular] + pmet_HMR_6815_REV [cytosol] → 5-S-glutathionyl-aminochrome reduced [cytosol]
   Genes: GSTT1

318. (No2) (HMR_6824No2)
   2.8935e-08 prot_Q9H4Y5 [extracellular] + pmet_HMR_6824 [cytosol] → GSH [cytosol] + noradrenochrome [cytosol]
   Genes: GSTO2

319. (No3) (HMR_6824No3)
   2.8935e-08 prot_P09211 [extracellular] + pmet_HMR_6824 [cytosol] → GSH [cytosol] + noradrenochrome [cytosol]
   Genes: GSTP1

320. (No4) (HMR_6824No4)
   2.8935e-08 prot_Q99735 [extracellular] + pmet_HMR_6824 [cytosol] → GSH [cytosol] + noradrenochrome [cytosol]
   Genes: MGST2

321. (No5) (HMR_6824No5)
   2.8935e-08 prot_O43708 [extracellular] + pmet_HMR_6824 [cytosol] → GSH [cytosol] + noradrenochrome [cytosol]
   Genes: GSTZ1

322. (No6) (HMR_6824No6)
   2.8935e-08 prot_P0CG30 [extracellular] + pmet_HMR_6824 [cytosol] → GSH [cytosol] + noradrenochrome [cytosol]
   Genes: GSTT2B

323. (No7) (HMR_6824No7)
   2.8935e-08 prot_P09488 [extracellular] + pmet_HMR_6824 [cytosol] → GSH [cytosol] + noradrenochrome [cytosol]
   Genes: GSTM1

324. (No8) (HMR_6824No8)
   2.8935e-08 prot_P46439 [extracellular] + pmet_HMR_6824 [cytosol] → GSH [cytosol] + noradrenochrome [cytosol]
   Genes: GSTM5

325. (No9) (HMR_6824No9)
   2.8935e-08 prot_P21266 [extracellular] + pmet_HMR_6824 [cytosol] → GSH [cytosol] + noradrenochrome [cytosol]
   Genes: GSTM3

326. (No10) (HMR_6824No10)
   2.8935e-08 prot_O14880 [extracellular] + pmet_HMR_6824 [cytosol] → GSH [cytosol] + noradrenochrome [cytosol]
   Genes: MGST3

327. (No11) (HMR_6824No11)
   2.8935e-08 prot_P78417 [extracellular] + pmet_HMR_6824 [cytosol] → GSH [cytosol] + noradrenochrome [cytosol]
   Genes: GSTO1

328. (No12) (HMR_6824No12)
   2.8935e-08 prot_O60760 [extracellular] + pmet_HMR_6824 [cytosol] → GSH [cytosol] + noradrenochrome [cytosol]
   Genes: HPGDS

329. (No13) (HMR_6824No13)
   2.8935e-08 prot_Q03013 [extracellular] + pmet_HMR_6824 [cytosol] → GSH [cytosol] + noradrenochrome [cytosol]
   Genes: GSTM4

330. (No14) (HMR_6824No14)
   2.8935e-08 prot_O15217 [extracellular] + pmet_HMR_6824 [cytosol] → GSH [cytosol] + noradrenochrome [cytosol]
   Genes: GSTA4

331. (No15) (HMR_6824No15)
   2.8935e-08 prot_Q16772 [extracellular] + pmet_HMR_6824 [cytosol] → GSH [cytosol] + noradrenochrome [cytosol]
   Genes: GSTA3

332. (No16) (HMR_6824No16)
   2.8935e-08 prot_Q7RTV2 [extracellular] + pmet_HMR_6824 [cytosol] → GSH [cytosol] + noradrenochrome [cytosol]
   Genes: GSTA5

333. (No17) (HMR_6824No17)
   2.8935e-08 prot_Q9Y2Q3 [extracellular] + pmet_HMR_6824 [cytosol] → GSH [cytosol] + noradrenochrome [cytosol]
   Genes: GSTK1

334. (No18) (HMR_6824No18)
   2.8935e-08 prot_P28161 [extracellular] + pmet_HMR_6824 [cytosol] → GSH [cytosol] + noradrenochrome [cytosol]
   Genes: GSTM2

335. (No19) (HMR_6824No19)
   2.8935e-08 prot_P08263 [extracellular] + pmet_HMR_6824 [cytosol] → GSH [cytosol] + noradrenochrome [cytosol]
   Genes: GSTA1

336. (No20) (HMR_6824No20)
   2.8935e-08 prot_P09210 [extracellular] + pmet_HMR_6824 [cytosol] → GSH [cytosol] + noradrenochrome [cytosol]
   Genes: GSTA2

337. (No21) (HMR_6824No21)
   2.8935e-08 prot_P30711 [extracellular] + pmet_HMR_6824 [cytosol] → GSH [cytosol] + noradrenochrome [cytosol]
   Genes: GSTT1

338. (reversible) (No2) (HMR_6824_REVNo2)
   2.0276e-07 prot_Q9H4Y5 [extracellular] + pmet_HMR_6824_REV [cytosol] → 5-S-glutathionyl-noradrenochrome hydroquinone [cytosol]
   Genes: GSTO2

339. (reversible) (No3) (HMR_6824_REVNo3)
   2.0276e-07 prot_P09211 [extracellular] + pmet_HMR_6824_REV [cytosol] → 5-S-glutathionyl-noradrenochrome hydroquinone [cytosol]
   Genes: GSTP1

340. (reversible) (No4) (HMR_6824_REVNo4)
   2.0276e-07 prot_Q99735 [extracellular] + pmet_HMR_6824_REV [cytosol] → 5-S-glutathionyl-noradrenochrome hydroquinone [cytosol]
   Genes: MGST2

341. (reversible) (No5) (HMR_6824_REVNo5)
   2.0276e-07 prot_O43708 [extracellular] + pmet_HMR_6824_REV [cytosol] → 5-S-glutathionyl-noradrenochrome hydroquinone [cytosol]
   Genes: GSTZ1

342. (reversible) (No6) (HMR_6824_REVNo6)
   2.0276e-07 prot_P0CG30 [extracellular] + pmet_HMR_6824_REV [cytosol] → 5-S-glutathionyl-noradrenochrome hydroquinone [cytosol]
   Genes: GSTT2B

343. (reversible) (No7) (HMR_6824_REVNo7)
   2.0276e-07 prot_P09488 [extracellular] + pmet_HMR_6824_REV [cytosol] → 5-S-glutathionyl-noradrenochrome hydroquinone [cytosol]
   Genes: GSTM1

344. (reversible) (No8) (HMR_6824_REVNo8)
   2.0276e-07 prot_P46439 [extracellular] + pmet_HMR_6824_REV [cytosol] → 5-S-glutathionyl-noradrenochrome hydroquinone [cytosol]
   Genes: GSTM5

345. (reversible) (No9) (HMR_6824_REVNo9)
   2.0276e-07 prot_P21266 [extracellular] + pmet_HMR_6824_REV [cytosol] → 5-S-glutathionyl-noradrenochrome hydroquinone [cytosol]
   Genes: GSTM3

346. (reversible) (No10) (HMR_6824_REVNo10)
   2.0276e-07 prot_O14880 [extracellular] + pmet_HMR_6824_REV [cytosol] → 5-S-glutathionyl-noradrenochrome hydroquinone [cytosol]
   Genes: MGST3

347. (reversible) (No11) (HMR_6824_REVNo11)
   2.0276e-07 prot_P78417 [extracellular] + pmet_HMR_6824_REV [cytosol] → 5-S-glutathionyl-noradrenochrome hydroquinone [cytosol]
   Genes: GSTO1

348. (reversible) (No12) (HMR_6824_REVNo12)
   2.0276e-07 prot_O60760 [extracellular] + pmet_HMR_6824_REV [cytosol] → 5-S-glutathionyl-noradrenochrome hydroquinone [cytosol]
   Genes: HPGDS

349. (reversible) (No13) (HMR_6824_REVNo13)
   2.0276e-07 prot_Q03013 [extracellular] + pmet_HMR_6824_REV [cytosol] → 5-S-glutathionyl-noradrenochrome hydroquinone [cytosol]
   Genes: GSTM4

350. (reversible) (No14) (HMR_6824_REVNo14)
   2.0276e-07 prot_O15217 [extracellular] + pmet_HMR_6824_REV [cytosol] → 5-S-glutathionyl-noradrenochrome hydroquinone [cytosol]
   Genes: GSTA4

351. (reversible) (No15) (HMR_6824_REVNo15)
   2.0276e-07 prot_Q16772 [extracellular] + pmet_HMR_6824_REV [cytosol] → 5-S-glutathionyl-noradrenochrome hydroquinone [cytosol]
   Genes: GSTA3

352. (reversible) (No16) (HMR_6824_REVNo16)
   2.0276e-07 prot_Q7RTV2 [extracellular] + pmet_HMR_6824_REV [cytosol] → 5-S-glutathionyl-noradrenochrome hydroquinone [cytosol]
   Genes: GSTA5

353. (reversible) (No17) (HMR_6824_REVNo17)
   2.0276e-07 prot_Q9Y2Q3 [extracellular] + pmet_HMR_6824_REV [cytosol] → 5-S-glutathionyl-noradrenochrome hydroquinone [cytosol]
   Genes: GSTK1

354. (reversible) (No18) (HMR_6824_REVNo18)
   2.0276e-07 prot_P28161 [extracellular] + pmet_HMR_6824_REV [cytosol] → 5-S-glutathionyl-noradrenochrome hydroquinone [cytosol]
   Genes: GSTM2

355. (reversible) (No19) (HMR_6824_REVNo19)
   2.0276e-07 prot_P08263 [extracellular] + pmet_HMR_6824_REV [cytosol] → 5-S-glutathionyl-noradrenochrome hydroquinone [cytosol]
   Genes: GSTA1

356. (reversible) (No20) (HMR_6824_REVNo20)
   2.0276e-07 prot_P09210 [extracellular] + pmet_HMR_6824_REV [cytosol] → 5-S-glutathionyl-noradrenochrome hydroquinone [cytosol]
   Genes: GSTA2

357. (reversible) (No21) (HMR_6824_REVNo21)
   2.0276e-07 prot_P30711 [extracellular] + pmet_HMR_6824_REV [cytosol] → 5-S-glutathionyl-noradrenochrome hydroquinone [cytosol]
   Genes: GSTT1

358. (reversible) (HMR_6742_REV)
   formaldehyde + noradrenaline → 4,6,7-trihydroxy-1,2,3,4-tetrahydroisoquinoline + H2O  (cytosol)

359. HMR_6742
   4,6,7-trihydroxy-1,2,3,4-tetrahydroisoquinoline + H2O → formaldehyde + noradrenaline  (cytosol)

360. (reversible) (HMR_6712_REV)
   formaldehyde + tryptamine → 1,2,3,4-tetrahydro-beta-carboline + H2O  (cytosol)

361. HMR_6712
   1,2,3,4-tetrahydro-beta-carboline + H2O → formaldehyde + tryptamine  (cytosol)

362. (reversible) (HMR_6744_REV)
   adrenaline + formaldehyde → H+ + H2O + N-methyl-4,6,7-trihydroxy-1,2,3,4-tetrahydroisoquinoline  (cytosol)

363. HMR_6744
   H+ + H2O + N-methyl-4,6,7-trihydroxy-1,2,3,4-tetrahydroisoquinoline → adrenaline + formaldehyde  (cytosol)

364. HMR_6818
   adrenaline → adrenochrome + 4 H+  (cytosol)

365. (arm) (arm_HMR_6745)
   adrenaline + H2O + O2 → pmet_HMR_6745  (cytosol)
   Genes: MAOB or MAOA

366. (No1) (HMR_6745No1)
   5.144e-05 prot_P27338 [extracellular] + pmet_HMR_6745 [cytosol] → 3,4-dihydroxymandelaldehyde [cytosol] + H2O2 [cytosol] + methylamine [cytosol]
   Genes: MAOB

367. (arm) (arm_HMR_6753)
   3,4-dihydroxymandelaldehyde + H2O + NAD+ → pmet_HMR_6753  (cytosol)
   Genes: ALDH3B1 or ALDH3A1 or ALDH3B2 or ALDH1A3

368. (No1) (HMR_6753No1)
   6.132e-06 prot_P43353 [extracellular] + pmet_HMR_6753 [cytosol] → 3,4-dihydroxymandelate [cytosol] + 2 H+ [cytosol] + NADH [cytosol]
   Genes: ALDH3B1

369. (arm) (arm_HMR_6755)
   3,4-dihydroxymandelate + SAM → pmet_HMR_6755  (cytosol)
   Genes: COMT or LRRC51 or TOMT

370. (No1) (HMR_6755No1)
   0.00028058 prot_P21964 [extracellular] + pmet_HMR_6755 [cytosol] → H+ [cytosol] + SAH [cytosol] + vanillylmandelate [cytosol]
   Genes: COMT

371. (reversible) (arm) (arm_HMR_6755_REV)
   H+ + SAH + vanillylmandelate → pmet_HMR_6755_REV  (cytosol)
   Genes: COMT or LRRC51 or TOMT

372. (reversible) (No1) (HMR_6755_REVNo1)
   0.00028058 prot_P21964 [extracellular] + pmet_HMR_6755_REV [cytosol] → 3,4-dihydroxymandelate [cytosol] + SAM [cytosol]
   Genes: COMT

373. (reversible) (No2) (HMR_6755_REVNo2)
   0.00028058 prot_Q8WZ04 [extracellular] + pmet_HMR_6755_REV [cytosol] → 3,4-dihydroxymandelate [cytosol] + SAM [cytosol]
   Genes: LRRC51

374. (No2) (HMR_6755No2)
   0.00028058 prot_Q8WZ04 [extracellular] + pmet_HMR_6755 [cytosol] → H+ [cytosol] + SAH [cytosol] + vanillylmandelate [cytosol]
   Genes: LRRC51

375. (No2) (HMR_6753No2)
   6.132e-06 prot_P30838 [extracellular] + pmet_HMR_6753 [cytosol] → 3,4-dihydroxymandelate [cytosol] + 2 H+ [cytosol] + NADH [cytosol]
   Genes: ALDH3A1

376. (No3) (HMR_6753No3)
   6.132e-06 prot_P48448 [extracellular] + pmet_HMR_6753 [cytosol] → 3,4-dihydroxymandelate [cytosol] + 2 H+ [cytosol] + NADH [cytosol]
   Genes: ALDH3B2

377. (No4) (HMR_6753No4)
   6.132e-06 prot_P47895 [extracellular] + pmet_HMR_6753 [cytosol] → 3,4-dihydroxymandelate [cytosol] + 2 H+ [cytosol] + NADH [cytosol]
   Genes: ALDH1A3

378. (arm) (arm_HMR_6754)
   3,4-dihydroxymandelaldehyde + H2O + NADP+ → pmet_HMR_6754  (cytosol)
   Genes: ALDH3B1 or ALDH3A1 or ALDH3B2 or ALDH1A3

379. (No1) (HMR_6754No1)
   7.1592e-06 prot_P43353 [extracellular] + pmet_HMR_6754 [cytosol] → 3,4-dihydroxymandelate [cytosol] + 2 H+ [cytosol] + NADPH [cytosol]
   Genes: ALDH3B1

380. (No2) (HMR_6754No2)
   7.1592e-06 prot_P30838 [extracellular] + pmet_HMR_6754 [cytosol] → 3,4-dihydroxymandelate [cytosol] + 2 H+ [cytosol] + NADPH [cytosol]
   Genes: ALDH3A1

381. (No3) (HMR_6754No3)
   7.1592e-06 prot_P48448 [extracellular] + pmet_HMR_6754 [cytosol] → 3,4-dihydroxymandelate [cytosol] + 2 H+ [cytosol] + NADPH [cytosol]
   Genes: ALDH3B2

382. (No4) (HMR_6754No4)
   7.1592e-06 prot_P47895 [extracellular] + pmet_HMR_6754 [cytosol] → 3,4-dihydroxymandelate [cytosol] + 2 H+ [cytosol] + NADPH [cytosol]
   Genes: ALDH1A3

383. (arm) (arm_HMR_6756)
   3,4-dihydroxymandelaldehyde + H+ + NADH → pmet_HMR_6756  (cytosol)
   Genes: ADHFE1 or ADH6 or ADH1A or ADH7 or ADH1B or ADH5 or ADH4 or ADH1C

384. (No1) (HMR_6756No1)
   0.0064977 prot_Q8IWW8 [extracellular] + pmet_HMR_6756 [cytosol] → 3,4-dihydroxyphenylethyleneglycol [cytosol] + NAD+ [cytosol]
   Genes: ADHFE1

385. (arm) (arm_HMR_6757)
   3,4-dihydroxyphenylethyleneglycol + SAM → pmet_HMR_6757  (cytosol)
   Genes: COMT or LRRC51 or TOMT

386. (No1) (HMR_6757No1)
   0.00028058 prot_P21964 [extracellular] + pmet_HMR_6757 [cytosol] → 3-methoxy-4-hydroxyphenylethyleneglycol [cytosol] + H+ [cytosol] + SAH [cytosol]
   Genes: COMT

387. (No2) (HMR_6757No2)
   0.00028058 prot_Q8WZ04 [extracellular] + pmet_HMR_6757 [cytosol] → 3-methoxy-4-hydroxyphenylethyleneglycol [cytosol] + H+ [cytosol] + SAH [cytosol]
   Genes: LRRC51

388. (reversible) (arm) (arm_HMR_6756_REV)
   3,4-dihydroxyphenylethyleneglycol + NAD+ → pmet_HMR_6756_REV  (cytosol)
   Genes: ADHFE1 or ADH6 or ADH1A or ADH7 or ADH1B or ADH5 or ADH4 or ADH1C

389. (reversible) (No1) (HMR_6756_REVNo1)
   0.0064977 prot_Q8IWW8 [extracellular] + pmet_HMR_6756_REV [cytosol] → 3,4-dihydroxymandelaldehyde [cytosol] + H+ [cytosol] + NADH [cytosol]
   Genes: ADHFE1

390. (reversible) (No2) (HMR_6756_REVNo2)
   0.00038742 prot_P28332 [extracellular] + pmet_HMR_6756_REV [cytosol] → 3,4-dihydroxymandelaldehyde [cytosol] + H+ [cytosol] + NADH [cytosol]
   Genes: ADH6

391. (reversible) (No3) (HMR_6756_REVNo3)
   0.00038742 prot_P07327 [extracellular] + pmet_HMR_6756_REV [cytosol] → 3,4-dihydroxymandelaldehyde [cytosol] + H+ [cytosol] + NADH [cytosol]
   Genes: ADH1A

392. (reversible) (No4) (HMR_6756_REVNo4)
   0.00038742 prot_P40394 [extracellular] + pmet_HMR_6756_REV [cytosol] → 3,4-dihydroxymandelaldehyde [cytosol] + H+ [cytosol] + NADH [cytosol]
   Genes: ADH7

393. (reversible) (No5) (HMR_6756_REVNo5)
   0.00038742 prot_P00325 [extracellular] + pmet_HMR_6756_REV [cytosol] → 3,4-dihydroxymandelaldehyde [cytosol] + H+ [cytosol] + NADH [cytosol]
   Genes: ADH1B

394. (reversible) (No6) (HMR_6756_REVNo6)
   1.5288e-07 prot_P11766 [extracellular] + pmet_HMR_6756_REV [cytosol] → 3,4-dihydroxymandelaldehyde [cytosol] + H+ [cytosol] + NADH [cytosol]
   Genes: ADH5

395. (reversible) (No7) (HMR_6756_REVNo7)
   0.00038742 prot_P08319 [extracellular] + pmet_HMR_6756_REV [cytosol] → 3,4-dihydroxymandelaldehyde [cytosol] + H+ [cytosol] + NADH [cytosol]
   Genes: ADH4

396. (reversible) (No8) (HMR_6756_REVNo8)
   0.00038742 prot_P00326 [extracellular] + pmet_HMR_6756_REV [cytosol] → 3,4-dihydroxymandelaldehyde [cytosol] + H+ [cytosol] + NADH [cytosol]
   Genes: ADH1C

397. (No2) (HMR_6756No2)
   3.1281e-05 prot_P28332 [extracellular] + pmet_HMR_6756 [cytosol] → 3,4-dihydroxyphenylethyleneglycol [cytosol] + NAD+ [cytosol]
   Genes: ADH6

398. (No3) (HMR_6756No3)
   3.1281e-05 prot_P07327 [extracellular] + pmet_HMR_6756 [cytosol] → 3,4-dihydroxyphenylethyleneglycol [cytosol] + NAD+ [cytosol]
   Genes: ADH1A

399. (No4) (HMR_6756No4)
   3.1281e-05 prot_P40394 [extracellular] + pmet_HMR_6756 [cytosol] → 3,4-dihydroxyphenylethyleneglycol [cytosol] + NAD+ [cytosol]
   Genes: ADH7

400. (No5) (HMR_6756No5)
   3.1281e-05 prot_P00325 [extracellular] + pmet_HMR_6756 [cytosol] → 3,4-dihydroxyphenylethyleneglycol [cytosol] + NAD+ [cytosol]
   Genes: ADH1B

401. (No6) (HMR_6756No6)
   5.4466e-07 prot_P11766 [extracellular] + pmet_HMR_6756 [cytosol] → 3,4-dihydroxyphenylethyleneglycol [cytosol] + NAD+ [cytosol]
   Genes: ADH5

402. (No7) (HMR_6756No7)
   3.1281e-05 prot_P08319 [extracellular] + pmet_HMR_6756 [cytosol] → 3,4-dihydroxyphenylethyleneglycol [cytosol] + NAD+ [cytosol]
   Genes: ADH4

403. (No8) (HMR_6756No8)
   3.1281e-05 prot_P00326 [extracellular] + pmet_HMR_6756 [cytosol] → 3,4-dihydroxyphenylethyleneglycol [cytosol] + NAD+ [cytosol]
   Genes: ADH1C

404. (No2) (HMR_6745No2)
   5.144e-05 prot_P21397 [extracellular] + pmet_HMR_6745 [cytosol] → 3,4-dihydroxymandelaldehyde [cytosol] + H2O2 [cytosol] + methylamine [cytosol]
   Genes: MAOA

405. (arm) (arm_HMR_6746)
   adrenaline + SAM → pmet_HMR_6746  (cytosol)
   Genes: COMT or LRRC51 or TOMT

406. (No1) (HMR_6746No1)
   0.00028058 prot_P21964 [extracellular] + pmet_HMR_6746 [cytosol] → H+ [cytosol] + L-metanephrine [cytosol] + SAH [cytosol]
   Genes: COMT

407. (arm) (arm_HMR_6747)
   H2O + L-metanephrine + O2 → pmet_HMR_6747  (cytosol)
   Genes: MAOB or MAOA

408. (No1) (HMR_6747No1)
   5.144e-05 prot_P27338 [extracellular] + pmet_HMR_6747 [cytosol] → 3-methoxy-4-hydroxyphenylglycolaldehyde [cytosol] + H2O2 [cytosol] + methylamine [cytosol]
   Genes: MAOB

409. (arm) (arm_HMR_6748)
   3-methoxy-4-hydroxyphenylglycolaldehyde + H2O + NAD+ → pmet_HMR_6748  (cytosol)
   Genes: ALDH3B1 or ALDH3A1 or ALDH3B2 or ALDH1A3

410. (No1) (HMR_6748No1)
   6.132e-06 prot_P43353 [extracellular] + pmet_HMR_6748 [cytosol] → 2 H+ [cytosol] + NADH [cytosol] + vanillylmandelate [cytosol]
   Genes: ALDH3B1

411. (No2) (HMR_6748No2)
   6.132e-06 prot_P30838 [extracellular] + pmet_HMR_6748 [cytosol] → 2 H+ [cytosol] + NADH [cytosol] + vanillylmandelate [cytosol]
   Genes: ALDH3A1

412. (No3) (HMR_6748No3)
   6.132e-06 prot_P48448 [extracellular] + pmet_HMR_6748 [cytosol] → 2 H+ [cytosol] + NADH [cytosol] + vanillylmandelate [cytosol]
   Genes: ALDH3B2

413. (No4) (HMR_6748No4)
   6.132e-06 prot_P47895 [extracellular] + pmet_HMR_6748 [cytosol] → 2 H+ [cytosol] + NADH [cytosol] + vanillylmandelate [cytosol]
   Genes: ALDH1A3

414. (arm) (arm_HMR_6749)
   3-methoxy-4-hydroxyphenylglycolaldehyde + H2O + NADP+ → pmet_HMR_6749  (cytosol)
   Genes: ALDH3B1 or ALDH3A1 or ALDH3B2 or ALDH1A3

415. (No1) (HMR_6749No1)
   7.1592e-06 prot_P43353 [extracellular] + pmet_HMR_6749 [cytosol] → 2 H+ [cytosol] + NADPH [cytosol] + vanillylmandelate [cytosol]
   Genes: ALDH3B1

416. (No2) (HMR_6749No2)
   7.1592e-06 prot_P30838 [extracellular] + pmet_HMR_6749 [cytosol] → 2 H+ [cytosol] + NADPH [cytosol] + vanillylmandelate [cytosol]
   Genes: ALDH3A1

417. (No3) (HMR_6749No3)
   7.1592e-06 prot_P48448 [extracellular] + pmet_HMR_6749 [cytosol] → 2 H+ [cytosol] + NADPH [cytosol] + vanillylmandelate [cytosol]
   Genes: ALDH3B2

418. (No4) (HMR_6749No4)
   7.1592e-06 prot_P47895 [extracellular] + pmet_HMR_6749 [cytosol] → 2 H+ [cytosol] + NADPH [cytosol] + vanillylmandelate [cytosol]
   Genes: ALDH1A3

419. (No2) (HMR_6747No2)
   5.144e-05 prot_P21397 [extracellular] + pmet_HMR_6747 [cytosol] → 3-methoxy-4-hydroxyphenylglycolaldehyde [cytosol] + H2O2 [cytosol] + methylamine [cytosol]
   Genes: MAOA

420. (No2) (HMR_6746No2)
   0.00028058 prot_Q8WZ04 [extracellular] + pmet_HMR_6746 [cytosol] → H+ [cytosol] + L-metanephrine [cytosol] + SAH [cytosol]
   Genes: LRRC51

421. (No1) (HMR_6711No1)
   SAM [cytosol] + tryptamine [cytosol] + 0.00061728 prot_O95050 [extracellular] → H+ [cytosol] + N-methyltryptamine [cytosol] + SAH [cytosol]
   Genes: INMT

422. (arm) (arm_HMR_6713)
   H2O + O2 + tryptamine → pmet_HMR_6713  (cytosol)
   Genes: AOC1 or MAOB or MAOA

423. (No1) (HMR_6713No1)
   6.9444e-05 prot_P19801 [extracellular] + pmet_HMR_6713 [cytosol] → H+ [cytosol] + H2O2 [cytosol] + indole-3-acetaldehyde [cytosol] + NH3 [cytosol]
   Genes: AOC1

424. (arm) (arm_HMR_6714)
   H2O + indole-3-acetaldehyde + NAD+ → pmet_HMR_6714  (cytosol)
   Genes: ALDH3A2 or ALDH2 or ALDH1B1 or ALDH9A1 or ALDH7A1

425. (No1) (HMR_6714No1)
   2.4582e-05 prot_P51648 [extracellular] + pmet_HMR_6714 [cytosol] → 2 H+ [cytosol] + indoleacetate [cytosol] + NADH [cytosol]
   Genes: ALDH3A2

426. (arm) (arm_HMR_6715)
   indoleacetate + SAM → pmet_HMR_6715  (cytosol)
   Genes: COMT or LRRC51 or TOMT

427. (No1) (HMR_6715No1)
   pmet_HMR_6715 [cytosol] + 0.00028058 prot_P21964 [extracellular] → methyl-indole-3-acetate [cytosol] + SAH [cytosol]
   Genes: COMT

428. (No2) (HMR_6715No2)
   pmet_HMR_6715 [cytosol] + 0.00028058 prot_Q8WZ04 [extracellular] → methyl-indole-3-acetate [cytosol] + SAH [cytosol]
   Genes: LRRC51

429. (No2) (HMR_6714No2)
   2.4582e-05 prot_P05091 [extracellular] + pmet_HMR_6714 [cytosol] → 2 H+ [cytosol] + indoleacetate [cytosol] + NADH [cytosol]
   Genes: ALDH2

430. (No3) (HMR_6714No3)
   2.4582e-05 prot_P30837 [extracellular] + pmet_HMR_6714 [cytosol] → 2 H+ [cytosol] + indoleacetate [cytosol] + NADH [cytosol]
   Genes: ALDH1B1

431. (No4) (HMR_6714No4)
   2.4582e-05 prot_P49189 [extracellular] + pmet_HMR_6714 [cytosol] → 2 H+ [cytosol] + indoleacetate [cytosol] + NADH [cytosol]
   Genes: ALDH9A1

432. (No5) (HMR_6714No5)
   2.4582e-05 prot_P49419 [extracellular] + pmet_HMR_6714 [cytosol] → 2 H+ [cytosol] + indoleacetate [cytosol] + NADH [cytosol]
   Genes: ALDH7A1

433. (No2) (HMR_6713No2)
   7.9365e-05 prot_P27338 [extracellular] + pmet_HMR_6713 [cytosol] → H+ [cytosol] + H2O2 [cytosol] + indole-3-acetaldehyde [cytosol] + NH3 [cytosol]
   Genes: MAOB

434. (No3) (HMR_6713No3)
   7.9365e-05 prot_P21397 [extracellular] + pmet_HMR_6713 [cytosol] → H+ [cytosol] + H2O2 [cytosol] + indole-3-acetaldehyde [cytosol] + NH3 [cytosol]
   Genes: MAOA

435. (No1) (HMR_6743No1)
   noradrenaline [cytosol] + SAM [cytosol] + 0.0058727 prot_P11086 [extracellular] → adrenaline [cytosol] + H+ [cytosol] + SAH [cytosol]
   Genes: PNMT

436. (arm) (arm_HMR_6750)
   noradrenaline + SAM → pmet_HMR_6750  (cytosol)
   Genes: COMT or LRRC51 or TOMT

437. (No1) (HMR_6750No1)
   0.00028058 prot_P21964 [extracellular] + pmet_HMR_6750 [cytosol] → H+ [cytosol] + normetanephrine [cytosol] + SAH [cytosol]
   Genes: COMT

438. (arm) (arm_HMR_6751)
   H2O + normetanephrine + O2 → pmet_HMR_6751  (cytosol)
   Genes: MAOB or MAOA

439. (No1) (HMR_6751No1)
   5.144e-05 prot_P27338 [extracellular] + pmet_HMR_6751 [cytosol] → 3-methoxy-4-hydroxyphenylglycolaldehyde [cytosol] + H+ [cytosol] + H2O2 [cytosol] + NH3 [cytosol]
   Genes: MAOB

440. (No2) (HMR_6751No2)
   5.144e-05 prot_P21397 [extracellular] + pmet_HMR_6751 [cytosol] → 3-methoxy-4-hydroxyphenylglycolaldehyde [cytosol] + H+ [cytosol] + H2O2 [cytosol] + NH3 [cytosol]
   Genes: MAOA

441. (No2) (HMR_6750No2)
   0.00028058 prot_Q8WZ04 [extracellular] + pmet_HMR_6750 [cytosol] → H+ [cytosol] + normetanephrine [cytosol] + SAH [cytosol]
   Genes: LRRC51

442. (arm) (arm_HMR_6752)
   H2O + noradrenaline + O2 → pmet_HMR_6752  (cytosol)
   Genes: MAOB or MAOA